Lactobacillus parabuchneri strain FAM21809 (Tjmoutinho/Lactobacillus): genome-scale metabolic model of Lentilactobacillus parabuchneri
File 152331.26.xml in the GitHub repository Tjmoutinho/Lactobacillus.

The model has 1120 reactions, 1199 metabolites and 605 genes. Metabolites by compartment: cytosol 1102, extracellular 97.
The model file names no subsystems; reactions are grouped by the subsystem or pathway that their identifiers have in BiGG, VMH, KEGG or MetaCyc, so a group may be only a fragment of its pathway.

Subsystems (reactions, genes):
- Reactions with no subsystem: 286, 214
- Transport: 102, 97
- Exchange and demand reactions: 98, 0
- Purine metabolism: 50, 41
- Pyrimidine metabolism: 38, 37
- Arginine and proline metabolism: 22, 16
- Porphyrin and chlorophyll metabolism: 19, 5
- Glycolysis / Gluconeogenesis: 18, 27
- Glycine, serine and threonine metabolism: 18, 28
- Fatty acid biosynthesis: 18, 4
- Galactose metabolism: 16, 12
- Pentose phosphate pathway: 16, 25
- Cysteine and methionine metabolism: 15, 13
- Phenylalanine, tyrosine and tryptophan biosynthesis: 15, 15
- Pentose and glucuronate interconversions: 14, 22
- Fatty acid elongation: 13, 4
- Alanine, aspartate and glutamate metabolism: 13, 18
- Histidine metabolism: 13, 11
- Amino sugar and nucleotide sugar metabolism: 13, 11
- Pyruvate metabolism: 12, 18
- Pantothenate and CoA biosynthesis: 11, 9
- One carbon pool by folate: 11, 7
- Nicotinate and nicotinamide metabolism: 11, 13
- Terpenoid backbone biosynthesis: 10, 9
- Folate biosynthesis: 9, 6
- Starch and sucrose metabolism: 9, 9
- Glycerophospholipid metabolism: 9, 10
- Ubiquinone and other terpenoid-quinone biosynthesis: 9, 9
- Primary bile acid biosynthesis: 8, 7
- Riboflavin metabolism: 8, 6
- Glyoxylate and dicarboxylate metabolism: 8, 7
- Peptidoglycan biosynthesis: 7, 6
- Propanoate metabolism: 7, 9
- Lysine biosynthesis: 7, 4
- Vitamin B6 metabolism: 7, 6
- Naphthalene degradation: 7, 6
- Thiamine metabolism: 6, 7
- Valine, leucine and isoleucine biosynthesis: 6, 4
- Anthocyanin biosynthesis: 6, 1
- Glutathione metabolism: 5, 6
- Fructose and mannose metabolism: 5, 7
- Valine, leucine and isoleucine degradation: 5, 6
- Ether lipid metabolism: 4, 2
- Phenylalanine metabolism: 4, 7
- Glycerolipid metabolism: 4, 9
- Streptomycin biosynthesis: 4, 5
- Atrazine degradation: 4, 2
- Geraniol degradation: 4, 4
- Retinol metabolism: 4, 6
- Sphingolipid metabolism: 3, 2
- alpha-Linolenic acid metabolism: 3, 3
- Fatty Acid Degradation: 3, 9
- Lysine degradation: 3, 2
- Butanoate metabolism: 3, 2
- superpathway of chorismate metabolism: 3, 1
- Drug metabolism - cytochrome P450: 3, 5
- Tryptophan metabolism: 3, 2
- D-Glutamine and D-glutamate metabolism: 3, 3
- Benzoate degradation: 2, 4
- Limonene and pinene degradation: 2, 1
- Methane metabolism: 2, 3
- beta-Alanine metabolism: 2, 2
- Phosphonate and phosphinate metabolism: 2, 2
- Ascorbate and aldarate metabolism: 2, 2
- Taurine and hypotaurine metabolism: 2, 3
- Inositol phosphate metabolism: 2, 1
- Steroid biosynthesis: 2, 1
- Arachidonic acid metabolism: 2, 1
- Polycyclic aromatic hydrocarbon degradation: 2, 1
- Chloroalkane and chloroalkene degradation: 2, 5
- Carbon fixation in photosynthetic organisms: 2, 4
- D-Alanine metabolism: 2, 2
- Citrate cycle (TCA cycle): 2, 2
- Carotenoid biosynthesis: 2, 2
- Glycosphingolipid biosynthesis - ganglio series: 2, 2
- Zeatin biosynthesis: 2, 1
- Drug metabolism - other enzymes: 2, 2
- C5-Branched dibasic acid metabolism: 2, 2
- Tyrosine metabolism: 2, 7
- glycine betaine biosynthesis IV (from glycine): 2, 0
- S-adenosyl-L-methionine cycle I: 1, 1
- homospermidine biosynthesis: 1, 1
- superpathway of (Kdo)2-lipid A biosynthesis: 1, 1
- (aminomethyl)phosphonate degradation: 1, 1
- Tropane, piperidine and pyridine alkaloid biosynthesis: 1, 1
- 2-deoxy-D-glucose 6-phosphate degradation: 1, 3
- pyruvate fermentation to opines: 1, 1
- L-proline biosynthesis II (from arginine): 1, 2
- poly(ribitol phosphate) wall teichoic acid biosynthesis I (B. subtilis): 1, 1
- fructan biosynthesis: 1, 2
- glycerol degradation I: 1, 1
- citrate lyase activation: 1, 1
- Clavulanic acid biosynthesis: 1, 2
- Aminobenzoate degradation: 1, 1
- acetyl-CoA fermentation to butanoate II: 1, 3
- Synthesis and degradation of ketone bodies: 1, 1
- 1,3-propanediol biosynthesis (engineered): 1, 1
- Lipoic acid metabolism: 1, 7
- Flavone and flavonol biosynthesis: 1, 1
- rubber biosynthesis: 1, 1
- Nitrogen metabolism: 1, 1
- sophoraflavanone G biosynthesis: 1, 1
- heterolactic fermentation: 1, 2
- ATP biosynthesis: 1, 4
- Lipopolysaccharide biosynthesis: 1, 1
- superpathway of methylglyoxal degradation: 1, 3
- dibenzothiophene desulfurization: 1, 1
- lactose degradation II: 1, 1
- Toluene degradation: 1, 3
- Cyanoamino acid metabolism: 1, 1
- Metabolism of xenobiotics by cytochrome P450: 1, 5
- L-methionine salvage from L-homocysteine: 1, 1
- L-lysine biosynthesis V: 1, 1
- Sesquiterpenoid and triterpenoid biosynthesis: 1, 1
- Styrene degradation: 1, 1
- sedoheptulose bisphosphate bypass: 1, 2
- pentose phosphate pathway (oxidative branch) I: 1, 1
- superpathway of pentose and pentitol degradation: 1, 2
- enterobacterial common antigen biosynthesis: 1, 0
- L-isoleucine degradation I: 1, 0
- L-leucine degradation I: 1, 0

Biomass reaction GramPositiveBiomass auto biomass: 41.2914 ATP + 0.00793966 NAD + 0.00793966 NADP + 0.00793966 CoA + 0.00793966 FAD + 0.00793966 Pyridoxal phosphate + 0.00793966 S-Adenosyl-L-methionine + 0.261005 L-Glutamate + 0.00793966 Heme + 0.00793966 Mn2+ + 0.409331 Glycine + 0.00793966 Zn2+ + 0.267561 L-Alanine + 0.0424026 GTP + 0.323695 L-Lysine + 0.148326 L-Aspartate + 0.00793966 GSH + 0.00793966 Sulfate + 0.193398 L-Arginine + 0.0261242 CTP + 0.261005 L-Glutamine + 0.216753 L-Serine + 0.00793966 TPP + 0.00793966 Cu2+ + 0.113498 L-Methionine + 0.0282247 UTP + 0.00793966 Ca2+ + 0.0544956 L-Tryptophan + 0.176189 L-Phenylalanine + 41.257 H+ + 0.11104 L-Tyrosine + 0.056954 L-Cysteine + 0.00793966 Tetrahydrofolate + 0.00793966 Cl- + 0.34746 L-Leucine + 0.0151899 dATP + 0.00793966 Putrescine + 0.0819482 L-Histidine + 0.161028 L-Proline + 0.148326 L-Asparagine + 0.00793966 Co2+ + 0.307716 L-Valine + 0.186842 L-Threonine + 0.00793966 Calomide + 0.00793966 10-Formyltetrahydrofolate + 0.00793966 K+ + 0.00793966 Riboflavin + 0.0116853 dGTP + 0.00793966 Mg + 0.00793966 Spermidine + 0.270429 L-Isoleucine + 0.00793966 5-Methyltetrahydrofolate + 0.0116853 dCTP + 0.0151899 TTP + 0.00793966 Siroheme + 0.00180606 Bactoprenyl diphosphate + 0.00793966 Fe2+ + 0.00793966 fe3 + 0.00180606 tcam + 0.00793966 ACP + 0.00793966 2-Demethylmenaquinone 8 + 0.00793966 Menaquinone 8 + 0.00858713 phosphatidylethanolamine dioctadecanoyl + 0.00858713 Phosphatidylglycerol dioctadecanoyl + 0.00793966 Ubiquinone-8 + 0.00180606 Peptidoglycan polymer (n subunits) + 0.00180606 glycerol teichoic acid (n=45), linked, unsubstituted + 0.00180606 glycerol teichoic acid (n=45), linked, D-ala substituted + 0.00180606 glycerol teichoic acid (n=45), linked, glucose substituted + 0.00858713 Diisoheptadecanoylphosphatidylethanolamine + 0.00858713 Dianteisoheptadecanoylphosphatidylethanolamine + 0.00858713 Diisoheptadecanoylphosphatidylglycerol + 0.00858713 Dianteisoheptadecanoylphosphatidylglycerol + 0.00180606 Stearoyllipoteichoic acid (n=24), linked, unsubstituted + 0.00180606 Isoheptadecanoyllipoteichoic acid (n=24), linked, unsubstituted + 0.00180606 Anteisoheptadecanoyllipoteichoic acid (n=24), linked, unsubstituted + 0.00180606 Stearoyllipoteichoic acid (n=24), linked, glucose substituted + 0.00180606 Isoheptadecanoyllipoteichoic acid (n=24), linked, glucose substituted + 0.00180606 Anteisoheptadecanoyllipoteichoic acid (n=24), linked, glucose substituted + 0.00180606 Stearoyllipoteichoic acid (n=24), linked, N-acetyl-D-glucosamine + 0.00180606 Isoheptadecanoyllipoteichoic acid (n=24), linked, N-acetyl-D-glucosamine + 0.00180606 Anteisoheptadecanoyllipoteichoic acid (n=24), linked, N-acetyl-D-glucosamine + 0.00180606 Stearoyllipoteichoic acid (n=24), linked, D-alanine substituted + 0.00180606 Isoheptadecanoyllipoteichoic acid (n=24), linked, D-alanine substituted + 0.00180606 Anteisoheptadecanoyllipoteichoic acid (n=24), linked, D-alanine substituted + 0.00858713 Stearoylcardiolipin (B. subtilis) + 0.00858713 Isoheptadecanoylcardiolipin (B. subtilis) + 0.00858713 Anteisoheptadecanoylcardiolipin (B. subtilis) + Protein biosynthesis + DNA replication + RNA transcription => 45.354 H2O + 41.257 ADP + 41.2491 Phosphate + 0.184897 PPi + 0.00793966 Dimethylbenzimidazole + 0.00793966 Cobinamide + Biomass + 0.00793966 apo-ACP + 0.00722423 Peptidoglycan polymer (n-1 subunits)